AGORA 1.03 Eubacterium cellulosolvens 6: Peptide metabolism
Organism: Eubacterium cellulosolvens 6
18 reactions and 4 genes.

reaction | equation | compartment | EC | gene rule | PMID
Hydrolysis of L-alanyl-L-aspartate | L-alanyl-L-aspartate + H2O ⇌ L-alanine + L-aspartate(1-) | cytosol | - | (g.2673.peg.2593 or g.2673.peg.7) or g.2673.peg.780 or g.2673.peg.1551 | -
Hydrolysis of L-alanyl-L-glutamine | L-alanyl-L-glutamine + H2O ⇌ L-alanine + L-glutamine | cytosol | - | (g.2673.peg.2593 or g.2673.peg.7) or g.2673.peg.780 or g.2673.peg.1551 | -
Hydrolysis of L-alanyl-L-glutamate | L-alanyl-L-glutamate + H2O ⇌ L-alanine + L-glutamate(1-) | cytosol | - | (g.2673.peg.2593 or g.2673.peg.7) or g.2673.peg.780 or g.2673.peg.1551 | -
Hydrolysis of L-alanylglycine | L-alanylglycine + H2O ⇌ L-alanine + Glycine | cytosol | - | (g.2673.peg.2593 or g.2673.peg.7) or g.2673.peg.780 or g.2673.peg.1551 | -
Hydrolysis of L-alanyl-L-histidine | L-alanyl-L-histidine + H2O ⇌ L-alanine + L-histidine | cytosol | - | (g.2673.peg.7 or g.2673.peg.2593) or g.2673.peg.780 or g.2673.peg.1551 | -
Hydrolysis of L-alanyl-L-leucine | L-alanyl-L-leucine + H2O ⇌ L-alanine + L-leucine | cytosol | - | (g.2673.peg.7 or g.2673.peg.2593) or g.2673.peg.780 or g.2673.peg.1551 | -
Hydrolysis of L-alanyl-L-threonine | L-alanyl-L-threonine + H2O ⇌ L-alanine + L-threonine | cytosol | - | (g.2673.peg.7 or g.2673.peg.2593) or g.2673.peg.780 or g.2673.peg.1551 | -
Hydrolysis of L-methionyl-L-alanine | H2O + L-methionyl-L-alanine ⇌ L-alanine + L-methionine | cytosol | - | (g.2673.peg.7 or g.2673.peg.2593) or g.2673.peg.780 or g.2673.peg.1551 | -
Hydrolysis of Glycyl-L-methionine | Glycyl-L-methionine + H2O ⇌ Glycine + L-methionine | cytosol | - | (g.2673.peg.7 or g.2673.peg.2593) or g.2673.peg.780 or g.2673.peg.1551 | -
Hydrolysis of Glycyl-L-asparagine | Glycyl-L-asparagine + H2O ⇌ L-asparagine + Glycine | cytosol | - | (g.2673.peg.7 or g.2673.peg.2593) or g.2673.peg.780 or g.2673.peg.1551 | -
Hydrolysis of Glycyl-L-aspartate | Glycyl-L-aspartate + H2O ⇌ L-aspartate(1-) + Glycine | cytosol | - | (g.2673.peg.2593 or g.2673.peg.7) or g.2673.peg.780 or g.2673.peg.1551 | -
Hydrolysis of Glycyl-L-glutamine | Glycyl-L-glutamine + H2O ⇌ L-glutamine + Glycine | cytosol | - | (g.2673.peg.7 or g.2673.peg.2593) or g.2673.peg.780 or g.2673.peg.1551 | -
Hydrolysis of Glycyl-L-glutamate | Glycyl-L-glutamate + H2O ⇌ L-glutamate(1-) + Glycine | cytosol | - | (g.2673.peg.2593 or g.2673.peg.7) or g.2673.peg.780 or g.2673.peg.1551 | -
Hydrolysis of Glycylleucine | Glycylleucine + H2O ⇌ Glycine + L-leucine | cytosol | 3.4.11.2 | (g.2673.peg.2593 or g.2673.peg.7) or g.2673.peg.780 or g.2673.peg.1551 | -
Hydrolysis of Glycylphenylalanine | Glycylphenylalanine + H2O ⇌ Glycine + L-phenylalanine | cytosol | 3.4.11.2, 3.4.13 | (g.2673.peg.7 or g.2673.peg.2593) or g.2673.peg.780 or g.2673.peg.1551 | -
Hydrolysis of Prolylglycine | Glycylproline + H2O ⇌ Glycine + L-proline | cytosol | 3.4.13.18 | (g.2673.peg.2593 or g.2673.peg.7) or g.2673.peg.780 or g.2673.peg.1551 | -
Hydrolysis of Glycyl-L-tyrosine | Glycyl-L-tyrosine + H2O ⇌ Glycine + L-tyrosine | cytosol | - | (g.2673.peg.2593 or g.2673.peg.7) or g.2673.peg.780 or g.2673.peg.1551 | -
Gly-Cys aminopeptidase | Gly-Cys + H2O → L-cysteine + Glycine | cytosol | - | (g.2673.peg.7 or g.2673.peg.2593) or g.2673.peg.780 or g.2673.peg.1551 | -

Genes: g.2673.peg.2593, g.2673.peg.7, g.2673.peg.780, g.2673.peg.1551